Complex alcohol metabolism in Saccharomyces cerevisiae S288C
Subsystem of The Consensus Genome-Scale Metabolic Model of Yeast (hongzhonglu/digital_cell_course), a genome-scale metabolic model of Saccharomyces cerevisiae S288C. It holds 11 reactions and 12 genes.

reaction | equation | compartment | EC | gene rule | PMID
r_0062: 3-methyl-2-oxobutanoate decarboxylase | 3-methyl-2-oxobutanoate + H+ → CO2 + isobutyraldehyde | cytoplasm | 4.1.1.-, 4.1.1.1, 4.1.1.43, 4.1.1.74 | PDC6 or PDC1 or PDC5 | 12902239
r_0182: aldehyde dehydrogenase (isobutyl alcohol, NAD) | H+ + isobutyraldehyde + NADH → isobutanol + NAD | cytoplasm | 1.1.1.-, 1.1.1.1, 1.1.1.284 | ADH5 or SFA1 or ADH1 | 12702265
r_0184: aldehyde dehydrogenase (isobutyl alcohol, NADP) | H+ + isobutyraldehyde + NADPH → isobutanol + NADP(+) | cytoplasm | 1.1.1.2 | ADH7 or ADH6 | 11742541, 12423374
r_0064: 3-methyl-2-oxopentanoate decarboxylase | (S)-3-methyl-2-oxopentanoate + H+ → 2-methylbutanal + CO2 | cytoplasm | 4.1.1.-, 4.1.1.1, 4.1.1.43, 4.1.1.74 | THI3 or PDC6 or PDC1 or PDC5 | 12902239
r_0166: aldehyde dehydrogenase (2-methylbutanol, NAD) | 2-methylbutanal + H+ + NADH → 2-methylbutanol + NAD | cytoplasm | 1.1.1.-, 1.1.1.1, 1.1.1.284 | ADH5 or SFA1 or ADH1 | 12702265
r_0168: aldehyde dehydrogenase (2-methylbutanol, NADP) | 2-methylbutanal + H+ + NADPH → 2-methylbutanol + NADP(+) | cytoplasm | 1.1.1.-, 1.1.1.2 | ADH7 or YPR1 or ADH6 | 12210903, 12423374
r_0167: aldehyde dehydrogenase (2-methylbutanol, NAD) | 2-methylbutanal + H+ + NADH → 2-methylbutanol + NAD | mitochondrion | 1.1.1.1 | ADH4 or ADH3 | 12499363
r_0179: aldehyde dehydrogenase (isoamyl alcohol, NAD) | 3-methylbutanal + H+ + NADH → isoamylol + NAD | cytoplasm | 1.1.1.-, 1.1.1.1, 1.1.1.284 | ADH5 or SFA1 or ADH1 | 12702265
r_0180: aldehyde dehydrogenase (isoamyl alcohol, NAD) | 3-methylbutanal + H+ + NADH → isoamylol + NAD | mitochondrion | 1.1.1.1 | ADH4 or ADH3 | 12499363
r_0181: aldehyde dehydrogenase (isoamyl alcohol, NADP) | 3-methylbutanal + H+ + NADPH → isoamylol + NADP(+) | cytoplasm | 1.1.1.2 | ADH7 or ADH6 | 11742541, 12423374
r_0183: aldehyde dehydrogenase (isobutyl alcohol, NAD) | H+ + isobutyraldehyde + NADH → isobutanol + NAD | mitochondrion | 1.1.1.1 | ADH4 or ADH3 | 12499363

Genes: PDC6, PDC1, PDC5, THI3, ADH5, SFA1, ADH1, ADH4, ADH3, ADH7, YPR1, ADH6